Lipopolysaccharide biosynthesis in Helicobacter pylori
Subsystem of 210.7960 (emmamglass/ProbioticsAndWomensHealth), a genome-scale metabolic model of Helicobacter pylori. It holds 19 reactions and 20 genes.
The model file names no subsystems; reactions are grouped by the subsystem or pathway that their identifiers have in BiGG, VMH, KEGG or MetaCyc, so a group may be only a fragment of its pathway.
The model names genes by KEGG entries, such as hpj:jhp_0987. These are probably homologs, not this organism's own genes.

- UDP-2,3-bis(3-hydroxytetradecanoyl)glucosamine + H2O => Lipid X + 2 H+ + UMP in the cytosol. Udp-2,3-Diacylglucosamine Pyrophosphatase (EC 3.6.1.54), encoded by hpj:jhp_0987.
- UDP-2,3-bis(3-hydroxytetradecanoyl)glucosamine + Lipid X <=> Lipid A disaccharide + UDP in the cytosol. Udp-2,3-Bis(3-Hydroxytetradecanoyl)Glucosamine:2,3-Bis-(3-Hydroxytetradecanoyl)-Alpha-D-Glucosaminyl-1-Phosphate 2,3-Bis(3-Hydroxytetradecanoyl)-Glucosaminyltransferase (EC 2.4.1.182), encoded by bacc:BRDCF_p905 or hpi:hp908_0878.
- ATP + Lipid A disaccharide <=> ADP + H+ + Lipid IV(A) in the cytosol. Lipid-A 4'-Kinase (EC 2.7.1.130), encoded by heg:HPGAM_01825.
- Lipid IV(A) + CMP-KDO <=> KDO-lipid IV(A) + CMP + H+ in the cytosol. Cmp-3-Deoxy-D-Manno-Oct-2-Ulosonate:Lipid Iva 3-Deoxy-D-Manno-Oct-2-Ulosonate Transferase (EC 2.4.99.12), encoded by aace:A0U92_05830 or heg:HPGAM_04950 or hhl:Halha_2401 or hor:Hore_18890.
- CMP-KDO + KDO-lipid IV(A) <=> kdo2-lipid iva + CMP + H+ in the cytosol. Cmp-3-Deoxy-D-Manno-Oct-2-Ulosonate:(Kdo)-Lipid Iva 3-Deoxy-D-Manno-Oct-2-Ulosonate Transferase (EC 2.4.99.13), encoded by aace:A0U92_05830 or heg:HPGAM_04950 or hhl:Halha_2401 or hor:Hore_18890.
- kdo2-lipid iva + Dodecanoyl-ACP <=> Lauroyl-KDO2-lipid IV(A) + ACP in the cytosol. LAUROYLACYLTRAN-RXN (EC 2.3.1.-, 2.3.1.241), encoded by heg:HPGAM_01575.
- UDP-N-acetylglucosamine + H+ + HMA <=> UDP-3-O-(beta-hydroxymyristoyl)-N-acetylglucosamine + ACP in the cytosol. (R)-3-Hydroxytetradecanoly-[Acyl-Carrier-Protein]:Udp-N-Acetyl-Glucosamine 3-O-(3-Hydroxytetradecanoyl)Transferase (EC 2.3.1.129), encoded by hpj:jhp_1289.
- H2O + UDP-3-O-(beta-hydroxymyristoyl)-N-acetylglucosamine <=> UDP-3-O-(beta-hydroxymyristoyl)-D-glucosamine + Acetate in the cytosol. LpxC deacetylase (EC 3.5.1.108), encoded by hpj:jhp_0373.
- UDP-2,3-bis(3-hydroxytetradecanoyl)glucosamine + ACP <=> UDP-3-O-(beta-hydroxymyristoyl)-D-glucosamine + HMA in the cytosol. (3R)-3-Hydroxymyristoyl-[Acyl-Carrier Protein]:Udp-3-O-[(3R)-3-Hydroxymyristoyl]-Alpha-D-Glucosamine N-Acetyltransferase (EC 2.3.1.191), encoded by hpm:HPSJM_01065.
- (5R)-5-[(1R)-1-hydroxy-2-(phosphonatooxy)ethyl]-1-O-phosphonato-alpha-D-lyxopyranose + H2O <=> 1-O-phosphonato-D-glycero-alpha-D-manno-heptopyranose + Phosphate in the cytosol. D-Glycero-Alpha-D-Manno-Heptose 1,7-Bisphosphate 7-Phosphohydrolase (EC 3.1.3.83), encoded by hpi:hp908_0871.
- D-Arabinose5-phosphate + H2O + Phosphoenolpyruvate => Phosphate + 3-Deoxy-D-manno-octulosonate8-phosphate in the cytosol. 2-Dehydro-3-deoxy-D-octonate-8-phosphate (EC 2.5.1.55, 4.1.2.16), encoded by hpi:hp908_0003.
- 3-Deoxy-D-manno-octulosonate8-phosphate + H2O => Phosphate + KDO in the cytosol. 3-Deoxy-Manno-Octulosonate-8-Phosphatase (EC 3.1.3.45), encoded by hpi:hp908_1587 or era:ERE_05920.
- CTP + KDO => CMP-KDO + PPi + H+ in the cytosol. CTP:3-deoxy-D-manno-octulosonate cytidylyltransferase (EC 2.7.7.38), encoded by heg:HPGAM_01310.
- Sedoheptulose7-phosphate <=> D-Glycero-D-manno-heptose7-phosphate in the cytosol. sedoheptulose 7-phosphate isomerase (EC 5.3.1.28), encoded by hpi:hp908_0868.
- ATP + D-Glycero-D-manno-heptose7-phosphate <=> ADP + H+ + D-Glycero-D-manno-heptose1-7-bisphosphate in the cytosol. D-glycero-D-manno-heptose 7-phosphate kinase (EC 2.7.1.167), encoded by heg:HPGAM_04415.
- D-Glycero-D-manno-heptose1-7-bisphosphate + H2O <=> D-Glycero-D-manno-heptose1-phosphate + Phosphate in the cytosol. D-Glycero-Beta-D-Manno-Heptose 1,7-Bisphosphate 7-Phosphohydrolase (EC 3.1.3.82), encoded by hpi:hp908_0871.
- ATP + D-Glycero-D-manno-heptose1-phosphate => PPi + ADP-D-glycero-D-manno-heptose in the cytosol. D-glycero-D-manno-hepose 1-phosphate adenyltransferase (EC 2.7.7.70), encoded by heg:HPGAM_04415.
- ADP-D-glycero-D-manno-heptose <=> ADP-L-glycero-D-manno-heptose in the cytosol. ADP-D-glycero-D-manno-heptose 6-epimerase (EC 5.1.3.20), encoded by hca:HPPC18_04225.
- Sedoheptulose7-phosphate <=> (5R)-5-[(1R)-1-hydroxy-2-(phosphonatooxy)ethyl]-alpha-D-lyxopyranose in the cytosol. D-glycero-alpha-D-manno-heptose 7-phosphate aldose-ketose-isomerase (EC 5.3.1.28), encoded by hpi:hp908_0868.

Genes: hpi:hp908_1587, era:ERE_05920, hpj:jhp_1289, hpj:jhp_0987, aace:A0U92_05830, heg:HPGAM_04950, hhl:Halha_2401, hor:Hore_18890, hpi:hp908_0871, hca:HPPC18_04225, heg:HPGAM_01310, bacc:BRDCF_p905, hpi:hp908_0878, hpj:jhp_0373, hpi:hp908_0003, heg:HPGAM_01575, hpi:hp908_0868, hpm:HPSJM_01065, heg:HPGAM_04415, heg:HPGAM_01825